TBhypo3463Balanced (celawson87/reverseEcology): Peptidoglycan Biosynthesis|Peptidoglycan Biosynthesis 2
Organism: an organism or community that the file does not name
7 reactions and 7 genes.

reaction | equation | compartment | EC | gene rule | PMID
UDP-N-acetylmuramate:L-alanine ligase (ADP-forming) | ATP + L-Alanine + UDP-MurNAc → ADP + H+ + Phosphate + UDP-N-acetylmuramoyl-L-alanine | cytoplasm | 6.3.2.8 | kb|g.234903.CDS.986 or kb|g.234903.CDS.168 | -
UDP-N-acetylmuramoyl-L-alanine:D-glutamate ligase(ADP-forming) | ATP + D-Glutamate + UDP-N-acetylmuramoyl-L-alanine → ADP + H+ + Phosphate + UDP-N-acetylmuramoyl-L-alanyl-D-glutamate | cytoplasm | 6.3.2.9 | kb|g.234903.CDS.165 | -
UDPMurAc(oyl-L-Ala-D-gamma-Glu-L-Lys-D-Ala-D-Ala):undecaprenyl- | UDP-N-acetylmuramoyl-L-alanyl-D-glutamyl-6-carboxy-L-lysyl-D-alanyl- D-alanine + Undecaprenylphosphate ⇌ UMP + Undecaprenyl-diphospho-N-acetylmuramoyl-L-alanyl-D-glutamyl-meso-2-6-diaminopimeloyl-D-alanyl-D-alanine | cytoplasm | 2.7.8.13 | kb|g.234903.CDS.164 | -
UDPMurAc(oyl-L-Ala-D-gamma-Glu-L-Lys-D-Ala-D-Ala):undecaprenyl- | Undecaprenylphosphate + UDPMurAc(oyl-L-Ala-D-gamma-Glu-L-Lys-D-Ala-D-Ala) ⇌ UMP + MurAc(oyl-L-Ala-D-gamma-Glu-L-Lys-D-Ala-D-Ala)-diphospho- undecaprenol | cytoplasm | 2.7.8.13 | kb|g.234903.CDS.164 | -
UDP-N-acetylglucosamine-N-acetylmuramyl-(pentapeptide)pyrophosphoryl-undecaprenol N-acetylglucosamine transferase | UDP-N-acetylglucosamine + MurAc(oyl-L-Ala-D-gamma-Glu-L-Lys-D-Ala-D-Ala)-diphospho- undecaprenol ⇌ UDP + Undecaprenyl-diphospho-N-acetylmuramoyl-(N-acetylglucosamine)-L-alanyl-gamma-D-glutamyl-L-lysyl-D-alanyl-D-alanine | cytoplasm | 2.4.1.227 | kb|g.234903.CDS.167 or kb|g.234903.CDS.987 | -
UDP-N-acetylglucosamine-N-acetylmuramyl-(pentapeptide)pyrophosphoryl-undecaprenol N-acetylglucosamine transferase | UDP-N-acetylglucosamine + Undecaprenyl-diphospho-N-acetylmuramoyl-L-alanyl-D-glutamyl-meso-2-6-diaminopimeloyl-D-alanyl-D-alanine ⇌ UDP + Undecaprenyl-diphospho-N-acetylmuramoyl--N-acetylglucosamine-L-ala-D-glu-meso-2-6-diaminopimeloyl-D-ala-D-ala | cytoplasm | 2.4.1.227 | kb|g.234903.CDS.167 or kb|g.234903.CDS.987 | -
D-AlanineD-Alanine ligase (ADP-forming) | ATP + 2 D-Alanine → ADP + H+ + Phosphate + Ala-Ala | cytoplasm | 6.3.2.4 | kb|g.234903.CDS.147 | -

Genes: kb|g.234903.CDS.986, kb|g.234903.CDS.168, kb|g.234903.CDS.165, kb|g.234903.CDS.167, kb|g.234903.CDS.987, kb|g.234903.CDS.164, kb|g.234903.CDS.147